De Novo Triacylglycerol Biosynthesis TG(20:0/15:0/13:0) (PW140796)

Organism: Mus musculus
Category: Metabolic
Propagated by homology from PW027153

Reactions among these elements:
1. Dihydroxyacetone phosphate + NADH => Glycerol 3-phosphate + NAD; enzyme: Glycerol-3-phosphate dehydrogenase [NAD(+)], cytoplasmic (Gpd1)
2. Eicosanoyl-CoA + Glycerol 3-phosphate => Coenzyme A + LysoPA(20:0/0:0); enzyme: Glycerol-3-phosphate acyltransferase (Gpam)
3. LysoPA(20:0/0:0) + Pentadecanoyl-CoA => Coenzyme A + PA(20:0/15:0); enzyme: 1-Acyl-sn-glycerol-3-phosphate acyltransferase (Agpat2)
4. PA(20:0/15:0) + Water => DG(20:0/15:0/0:0) + Phosphate; enzyme: Phosphatidate phosphatase (Lpin1)
5. DG(20:0/15:0/0:0) + Tridecanoyl-CoA => TG(20:0/15:0/13:0) + Coenzyme A; enzyme: Diacylglycerol O-acyltransferase

Proteins:
Glycerol-3-phosphate dehydrogenase [NAD(+)], cytoplasmic (Gpd1, P13707); Glycerol-3-phosphate dehydrogenase [NAD(+)], cytoplasmic (Gpd1, Q5DTS5); Glycerol-3-phosphate acyltransferase; 1-acyl-sn-glycerol-3-phosphate acyltransferase

Genes in the diagram:
Gpam, Agpat1, Lpin1, Dgat1

Metabolites:
Coenzyme A; DG(20:0/15:0/0:0); Dihydroxyacetone phosphate; Eicosanoyl-CoA; Glycerol 3-phosphate; Hydrogen Ion; LysoPA(20:0/0:0); NAD; NADH; PA(20:0/15:0); Pentadecanoyl-CoA; Phosphate; TG(20:0/15:0/13:0); Tridecanoyl-CoA; Water

Description:
A triglyceride (TG, triacylglycerol, TAG, or triacylglyceride) is an ester derived from glycerol and three fatty acids. Triglycerides are the main constituents of body fat in humans and other animals, as well as vegetable fat. They are also present in the blood to enable the bidirectional transference of adipose fat and blood glucose from the liver, and are a major component of human skin oils. (Wikipedia) De novo biosynthesis of triglycerides is also known as the phosphatidic acid pathway, and it is mainly associated with the liver and adipose tissue. All membrane-localized enzymes are coloured dark green in the image. First, dihydroxyacetone phosphate (or glycerone phosphate) from glycolysis is used by the cytosolic enzyme glycerol-3-phosphate dehydrogenase [NAD(+)] to synthesize sn-glycerol 3-phosphate. Second, the mitochondrial outer membrane enzyme glycerol-3-phosphate acyltransferase esterifies an acyl-group to the sn-1 position of sn-glycerol 3-phosphate to form 1-acyl-sn-glycerol 3-phosphate (lysophosphatidic acid or LPA). The next three steps are localized to the endoplasmic reticulum membrane. The enzyme 1-acyl-sn-glycerol-3-phosphate acyltransferase converts LPA into phosphatidic acid (1,2-diacyl-sn-glycerol 3-phosphate) by esterifying an acyl-group to the sn-2 position of the glycerol backbone. Next, magnesium-dependent phosphatidate phosphatase catalyzes the conversion of phosphatidic acid into diacylglycerol. Last, the enzyme diacylglycerol O-acyltransferase synthesizes triacylglycerol from diacylglycerol and a fatty acyl-CoA.